One subsystem of Model Exported from COBRA Toolbox (hongzhonglu/yeast_GEM_multi_omics_analysis), a genome-scale metabolic model of Saccharomyces cerevisiae S288C: 378 reactions and 24 genes (part 1 of 3).

1. choline kinase
   ATP + choline -> ADP + choline phosphate + H+  (cytoplasm)
   Genes: CKI1

2. ethanolamine kinase
   ATP + ethanolamine -> ADP + H+ + O-phosphoethanolamine  (cytoplasm)
   Genes: EKI1 or CKI1

3. glycerol-3-phosphate dehydrogenase (NAD)
   dihydroxyacetone phosphate + H+ + NADH -> glycerol 3-phosphate + NAD  (cytoplasm)
   Genes: GPD1 or GPD2

4. glycerol-3-phosphate dehydrogenase (NAD)
   dihydroxyacetone phosphate + H+ + NADH -> glycerol 3-phosphate + NAD  (cytoplasm)
   Genes: GPD2

5. CDP-diacylglycerol synthase (1-16:0, 2-16:1), ER membrane
   H+ + phosphatidate (1-16:0, 2-16:1) + CTP <-> diphosphate + CDP-diacylglycerol (1-16:0, 2-16:1)  (cytoplasm)
   Genes: CDS1

6. PS synthase (1-16:0, 2-16:1), ER membrane
   CDP-diacylglycerol (1-16:0, 2-16:1) + L-serine -> 2 H+ + CMP + phosphatidyl-L-serine (1-16:0, 2-16:1)  (cytoplasm)
   Genes: CHO1
   Note: model.S(1281,1138) curated (PR #222)

7. CDP-diacylglycerol synthase (1-16:1, 2-16:1), ER membrane
   H+ + phosphatidate (1-16:1, 2-16:1) + CTP <-> diphosphate + CDP-diacylglycerol (1-16:1, 2-16:1)  (cytoplasm)
   Genes: CDS1

8. PS synthase (1-16:1, 2-16:1), ER membrane
   CDP-diacylglycerol (1-16:1, 2-16:1) + L-serine -> 2 H+ + CMP + phosphatidyl-L-serine (1-16:1, 2-16:1)  (cytoplasm)
   Genes: CHO1
   Note: model.S(1281,1139) curated (PR #222)

9. CDP-diacylglycerol synthase (1-18:0, 2-16:1), ER membrane
   H+ + phosphatidate (1-18:0, 2-16:1) + CTP <-> diphosphate + CDP-diacylglycerol (1-18:0, 2-16:1)  (cytoplasm)
   Genes: CDS1

10. PS synthase (1-18:0, 2-16:1), ER membrane
   CDP-diacylglycerol (1-18:0, 2-16:1) + L-serine -> 2 H+ + CMP + phosphatidyl-L-serine (1-18:0, 2-16:1)  (cytoplasm)
   Genes: CHO1
   Note: model.S(1281,1140) curated (PR #222)

11. CDP-diacylglycerol synthase (1-16:0, 2-18:1), ER membrane
   H+ + phosphatidate (1-16:0, 2-18:1) + CTP <-> diphosphate + CDP-diacylglycerol (1-16:0, 2-18:1)  (cytoplasm)
   Genes: CDS1

12. PS synthase (1-16:0, 2-18:1), ER membrane
   CDP-diacylglycerol (1-16:0, 2-18:1) + L-serine -> 2 H+ + CMP + phosphatidyl-L-serine (1-16:0, 2-18:1)  (cytoplasm)
   Genes: CHO1
   Note: model.S(1281,1142) curated (PR #222)

13. CDP-diacylglycerol synthase (1-18:0, 2-16:1), mitochondrial membrane
   CTP + H+ + phosphatidate (1-18:0, 2-16:1) <-> diphosphate + CDP-diacylglycerol (1-18:0, 2-16:1)  (cytoplasm)
   Genes: CDS1

14. phosphatidylglycerolphosphate synthase (1-18:0, 2-16:1), mitochondrial membrane
   CDP-diacylglycerol (1-18:0, 2-16:1) + glycerol 3-phosphate -> CMP + 3-(3-sn-phosphatidyl)-sn-glycerol 1-phosphate (1-18:0, 2-16:1)  (cytoplasm)
   Genes: PGS1
   Note: model.S(1588,1230) curated (PR #222)

15. CL synthase (1-18:0, 2-16:1, 3-16:0, 4-16:1), mitochondrial membrane
   CDP-diacylglycerol (1-18:0, 2-16:1) + phosphatidylglycerol (1-16:0, 2-16:1) -> 2 H+ + CMP + cardiolipin (1-18:0, 2-16:1, 3-16:0, 4-16:1)  (cytoplasm)
   Genes: CRD1
   Note: model.S(1588,1252) curated (PR #222)

16. CL synthase (1-18:0, 2-16:1, 3-16:1, 4-16:1), mitochondrial membrane
   CDP-diacylglycerol (1-18:0, 2-16:1) + phosphatidylglycerol (1-16:1, 2-16:1) -> 2 H+ + CMP + cardiolipin (1-18:0, 2-16:1, 3-16:1, 4-16:1)  (cytoplasm)
   Genes: CRD1
   Note: model.S(1588,1253) curated (PR #222)

17. MLCL (1-18:0, 2-16:1, 4-16:1):PC (1-16:0, 2-16:1) acyltransferase, mitochondrial membrane
   monolysocardiolipin (1-18:0, 2-16:1, 4-16:1) + phosphatidylcholine (1-16:0, 2-16:1) <-> cardiolipin (1-18:0, 2-16:1, 3-16:1, 4-16:1) + 1-acylglycerophosphocholine (16:0)  (cytoplasm)
   Genes: TAZ1

18. MLCL (1-18:0, 2-16:1, 4-16:1):PC (1-16:1, 2-16:1) acyltransferase, mitochondrial membrane
   monolysocardiolipin (1-18:0, 2-16:1, 4-16:1) + phosphatidylcholine (1-16:1, 2-16:1) <-> cardiolipin (1-18:0, 2-16:1, 3-16:1, 4-16:1) + 1-acylglycerophosphocholine (16:1)  (cytoplasm)
   Genes: TAZ1

19. MLCL (1-18:0, 2-16:1, 4-16:1):PC (1-18:0, 2-16:1) acyltransferase, mitochondrial membrane
   monolysocardiolipin (1-18:0, 2-16:1, 4-16:1) + phosphatidylcholine (1-18:0, 2-16:1) <-> cardiolipin (1-18:0, 2-16:1, 3-16:1, 4-16:1) + 1-acylglycerophosphocholine (18:0)  (cytoplasm)
   Genes: TAZ1

20. MLCL (1-18:0, 2-16:1, 4-16:1):PC (1-18:1, 2-16:1) acyltransferase, mitochondrial membrane
   monolysocardiolipin (1-18:0, 2-16:1, 4-16:1) + phosphatidylcholine (1-18:1, 2-16:1) <-> cardiolipin (1-18:0, 2-16:1, 3-16:1, 4-16:1) + 1-acylglycerophosphocholine (18:1)  (cytoplasm)
   Genes: TAZ1

21. MLCL (2-16:1, 3-16:0, 4-16:1):PC (1-18:1, 2-16:1) acyltransferase, mitochondrial membrane
   monolysocardiolipin (2-16:1, 3-16:0, 4-16:1) + phosphatidylcholine (1-18:1, 2-16:1) <-> cardiolipin (1-16:1, 2-16:1, 3-16:0, 4-16:1) + 1-acylglycerophosphocholine (18:1)  (cytoplasm)
   Genes: TAZ1

22. MLCL (2-16:1, 3-16:0, 4-16:1):PC (1-16:0, 2-16:1) acyltransferase, mitochondrial membrane
   monolysocardiolipin (2-16:1, 3-16:0, 4-16:1) + phosphatidylcholine (1-16:0, 2-16:1) <-> cardiolipin (1-16:1, 2-16:1, 3-16:0, 4-16:1) + 1-acylglycerophosphocholine (16:0)  (cytoplasm)
   Genes: TAZ1

23. MLCL (2-16:1, 3-16:0, 4-16:1):PC (1-16:1, 2-16:1) acyltransferase, mitochondrial membrane
   monolysocardiolipin (2-16:1, 3-16:0, 4-16:1) + phosphatidylcholine (1-16:1, 2-16:1) <-> cardiolipin (1-16:1, 2-16:1, 3-16:0, 4-16:1) + 1-acylglycerophosphocholine (16:1)  (cytoplasm)
   Genes: TAZ1

24. MLCL (2-16:1, 3-16:0, 4-16:1):PC (1-18:0, 2-16:1) acyltransferase, mitochondrial membrane
   monolysocardiolipin (2-16:1, 3-16:0, 4-16:1) + phosphatidylcholine (1-18:0, 2-16:1) <-> cardiolipin (1-16:1, 2-16:1, 3-16:0, 4-16:1) + 1-acylglycerophosphocholine (18:0)  (cytoplasm)
   Genes: TAZ1

25. MLCL (2-16:1, 3-16:0, 4-16:1):PC (1-18:0, 2-18:1) acyltransferase, mitochondrial membrane
   monolysocardiolipin (2-16:1, 3-16:0, 4-16:1) + phosphatidylcholine (1-18:0, 2-18:1) <-> cardiolipin (1-18:1, 2-16:1, 3-16:0, 4-16:1) + 1-acylglycerophosphocholine (18:0)  (cytoplasm)
   Genes: TAZ1

26. CL (1-18:1, 2-16:1, 3-16:0, 4-16:1) phospholipase (3-position), mitochondrial membrane
   H2O + cardiolipin (1-18:1, 2-16:1, 3-16:0, 4-16:1) -> H+ + palmitate + monolysocardiolipin (1-18:1, 2-16:1, 4-16:1)  (cytoplasm)
   Genes: CLD1

27. MLCL (1-18:1, 2-16:1, 4-16:1):PC (1-16:0, 2-16:1) acyltransferase, mitochondrial membrane
   monolysocardiolipin (1-18:1, 2-16:1, 4-16:1) + phosphatidylcholine (1-16:0, 2-16:1) <-> cardiolipin (1-18:1, 2-16:1, 3-16:1, 4-16:1) + 1-acylglycerophosphocholine (16:0)  (cytoplasm)
   Genes: TAZ1

28. MLCL (2-16:1, 3-16:1, 4-16:1):PC (1-16:0, 2-18:1) acyltransferase, mitochondrial membrane
   monolysocardiolipin (2-16:1, 3-16:1, 4-16:1) + phosphatidylcholine (1-16:0, 2-18:1) <-> cardiolipin (1-18:1, 2-16:1, 3-16:1, 4-16:1) + 1-acylglycerophosphocholine (16:0)  (cytoplasm)
   Genes: TAZ1

29. MLCL (2-16:1, 3-16:1, 4-16:1):PC (1-16:1, 2-18:1) acyltransferase, mitochondrial membrane
   monolysocardiolipin (2-16:1, 3-16:1, 4-16:1) + phosphatidylcholine (1-16:1, 2-18:1) <-> cardiolipin (1-18:1, 2-16:1, 3-16:1, 4-16:1) + 1-acylglycerophosphocholine (16:1)  (cytoplasm)
   Genes: TAZ1

30. MLCL (2-16:1, 3-16:1, 4-16:1):PC (1-18:0, 2-18:1) acyltransferase, mitochondrial membrane
   monolysocardiolipin (2-16:1, 3-16:1, 4-16:1) + phosphatidylcholine (1-18:0, 2-18:1) <-> cardiolipin (1-18:1, 2-16:1, 3-16:1, 4-16:1) + 1-acylglycerophosphocholine (18:0)  (cytoplasm)
   Genes: TAZ1

31. MLCL (2-16:1, 3-16:1, 4-16:1):PC (1-18:1, 2-18:1) acyltransferase, mitochondrial membrane
   monolysocardiolipin (2-16:1, 3-16:1, 4-16:1) + phosphatidylcholine (1-18:1, 2-18:1) <-> cardiolipin (1-18:1, 2-16:1, 3-16:1, 4-16:1) + 1-acylglycerophosphocholine (18:1)  (cytoplasm)
   Genes: TAZ1

32. MLCL (1-18:1, 2-16:1, 4-16:1):PC (1-16:1, 2-16:1) acyltransferase, mitochondrial membrane
   monolysocardiolipin (1-18:1, 2-16:1, 4-16:1) + phosphatidylcholine (1-16:1, 2-16:1) <-> cardiolipin (1-18:1, 2-16:1, 3-16:1, 4-16:1) + 1-acylglycerophosphocholine (16:1)  (cytoplasm)
   Genes: TAZ1

33. MLCL (1-18:1, 2-16:1, 4-16:1):PC (1-18:0, 2-16:1) acyltransferase, mitochondrial membrane
   monolysocardiolipin (1-18:1, 2-16:1, 4-16:1) + phosphatidylcholine (1-18:0, 2-16:1) <-> cardiolipin (1-18:1, 2-16:1, 3-16:1, 4-16:1) + 1-acylglycerophosphocholine (18:0)  (cytoplasm)
   Genes: TAZ1

34. MLCL (1-18:1, 2-16:1, 4-16:1):PC (1-18:1, 2-16:1) acyltransferase, mitochondrial membrane
   monolysocardiolipin (1-18:1, 2-16:1, 4-16:1) + phosphatidylcholine (1-18:1, 2-16:1) <-> cardiolipin (1-18:1, 2-16:1, 3-16:1, 4-16:1) + 1-acylglycerophosphocholine (18:1)  (cytoplasm)
   Genes: TAZ1

35. MLCL (2-16:1, 3-16:0, 4-16:1):PC (1-18:1, 2-18:1) acyltransferase, mitochondrial membrane
   monolysocardiolipin (2-16:1, 3-16:0, 4-16:1) + phosphatidylcholine (1-18:1, 2-18:1) <-> cardiolipin (1-18:1, 2-16:1, 3-16:0, 4-16:1) + 1-acylglycerophosphocholine (18:1)  (cytoplasm)
   Genes: TAZ1

36. MLCL (2-16:1, 3-16:0, 4-16:1):PC (1-16:0, 2-18:1) acyltransferase, mitochondrial membrane
   monolysocardiolipin (2-16:1, 3-16:0, 4-16:1) + phosphatidylcholine (1-16:0, 2-18:1) <-> cardiolipin (1-18:1, 2-16:1, 3-16:0, 4-16:1) + 1-acylglycerophosphocholine (16:0)  (cytoplasm)
   Genes: TAZ1

37. MLCL (2-16:1, 3-16:0, 4-16:1):PC (1-16:1, 2-18:1) acyltransferase, mitochondrial membrane
   monolysocardiolipin (2-16:1, 3-16:0, 4-16:1) + phosphatidylcholine (1-16:1, 2-18:1) <-> cardiolipin (1-18:1, 2-16:1, 3-16:0, 4-16:1) + 1-acylglycerophosphocholine (16:1)  (cytoplasm)
   Genes: TAZ1

38. MLCL (2-16:1, 3-16:1, 4-16:1):PC (1-16:1, 2-16:1) acyltransferase, mitochondrial membrane
   monolysocardiolipin (2-16:1, 3-16:1, 4-16:1) + phosphatidylcholine (1-16:1, 2-16:1) <-> cardiolipin (1-16:1, 2-16:1, 3-16:1, 4-16:1) + 1-acylglycerophosphocholine (16:1)  (cytoplasm)
   Genes: TAZ1

39. MLCL (2-16:1, 3-16:1, 4-16:1):PC (1-16:0, 2-16:1) acyltransferase, mitochondrial membrane
   monolysocardiolipin (2-16:1, 3-16:1, 4-16:1) + phosphatidylcholine (1-16:0, 2-16:1) <-> cardiolipin (1-16:1, 2-16:1, 3-16:1, 4-16:1) + 1-acylglycerophosphocholine (16:0)  (cytoplasm)
   Genes: TAZ1

40. MLCL (2-16:1, 3-16:1, 4-16:1):PC (1-18:0, 2-16:1) acyltransferase, mitochondrial membrane
   monolysocardiolipin (2-16:1, 3-16:1, 4-16:1) + phosphatidylcholine (1-18:0, 2-16:1) <-> cardiolipin (1-16:1, 2-16:1, 3-16:1, 4-16:1) + 1-acylglycerophosphocholine (18:0)  (cytoplasm)
   Genes: TAZ1

41. MLCL (2-16:1, 3-16:1, 4-16:1):PC (1-18:1, 2-16:1) acyltransferase, mitochondrial membrane
   monolysocardiolipin (2-16:1, 3-16:1, 4-16:1) + phosphatidylcholine (1-18:1, 2-16:1) <-> cardiolipin (1-16:1, 2-16:1, 3-16:1, 4-16:1) + 1-acylglycerophosphocholine (18:1)  (cytoplasm)
   Genes: TAZ1

42. MLCL (1-16:1, 2-16:1, 4-16:1):PC (1-16:0, 2-16:1) acyltransferase, mitochondrial membrane
   monolysocardiolipin (1-16:1, 2-16:1, 4-16:1) + phosphatidylcholine (1-16:0, 2-16:1) <-> cardiolipin (1-16:1, 2-16:1, 3-16:1, 4-16:1) + 1-acylglycerophosphocholine (16:0)  (cytoplasm)
   Genes: TAZ1

43. MLCL (1-16:1, 2-16:1, 4-16:1):PC (1-16:1, 2-16:1) acyltransferase, mitochondrial membrane
   monolysocardiolipin (1-16:1, 2-16:1, 4-16:1) + phosphatidylcholine (1-16:1, 2-16:1) <-> cardiolipin (1-16:1, 2-16:1, 3-16:1, 4-16:1) + 1-acylglycerophosphocholine (16:1)  (cytoplasm)
   Genes: TAZ1

44. MLCL (1-16:1, 2-16:1, 4-16:1):PC (1-18:0, 2-16:1) acyltransferase, mitochondrial membrane
   monolysocardiolipin (1-16:1, 2-16:1, 4-16:1) + phosphatidylcholine (1-18:0, 2-16:1) <-> cardiolipin (1-16:1, 2-16:1, 3-16:1, 4-16:1) + 1-acylglycerophosphocholine (18:0)  (cytoplasm)
   Genes: TAZ1

45. MLCL (1-16:1, 2-16:1, 4-16:1):PC (1-18:1, 2-16:1) acyltransferase, mitochondrial membrane
   monolysocardiolipin (1-16:1, 2-16:1, 4-16:1) + phosphatidylcholine (1-18:1, 2-16:1) <-> cardiolipin (1-16:1, 2-16:1, 3-16:1, 4-16:1) + 1-acylglycerophosphocholine (18:1)  (cytoplasm)
   Genes: TAZ1

46. MLCL (2-16:1, 3-18:0, 4-16:1):PC (1-18:1, 2-16:1) acyltransferase, mitochondrial membrane
   monolysocardiolipin (2-16:1, 3-18:0, 4-16:1) + phosphatidylcholine (1-18:1, 2-16:1) <-> cardiolipin (1-16:1, 2-16:1, 3-18:0, 4-16:1) + 1-acylglycerophosphocholine (18:1)  (cytoplasm)
   Genes: TAZ1

47. MLCL (2-16:1, 3-18:0, 4-16:1):PC (1-16:0, 2-16:1) acyltransferase, mitochondrial membrane
   monolysocardiolipin (2-16:1, 3-18:0, 4-16:1) + phosphatidylcholine (1-16:0, 2-16:1) <-> cardiolipin (1-16:1, 2-16:1, 3-18:0, 4-16:1) + 1-acylglycerophosphocholine (16:0)  (cytoplasm)
   Genes: TAZ1

48. MLCL (2-16:1, 3-18:0, 4-16:1):PC (1-16:1, 2-16:1) acyltransferase, mitochondrial membrane
   monolysocardiolipin (2-16:1, 3-18:0, 4-16:1) + phosphatidylcholine (1-16:1, 2-16:1) <-> cardiolipin (1-16:1, 2-16:1, 3-18:0, 4-16:1) + 1-acylglycerophosphocholine (16:1)  (cytoplasm)
   Genes: TAZ1

49. MLCL (2-16:1, 3-18:0, 4-16:1):PC (1-18:0, 2-16:1) acyltransferase, mitochondrial membrane
   monolysocardiolipin (2-16:1, 3-18:0, 4-16:1) + phosphatidylcholine (1-18:0, 2-16:1) <-> cardiolipin (1-16:1, 2-16:1, 3-18:0, 4-16:1) + 1-acylglycerophosphocholine (18:0)  (cytoplasm)
   Genes: TAZ1

50. MLCL (2-16:1, 3-18:0, 4-16:1):PC (1-18:0, 2-18:1) acyltransferase, mitochondrial membrane
   monolysocardiolipin (2-16:1, 3-18:0, 4-16:1) + phosphatidylcholine (1-18:0, 2-18:1) <-> cardiolipin (1-18:1, 2-16:1, 3-18:0, 4-16:1) + 1-acylglycerophosphocholine (18:0)  (cytoplasm)
   Genes: TAZ1

51. MLCL (2-16:1, 3-18:0, 4-16:1):PC (1-16:0, 2-18:1) acyltransferase, mitochondrial membrane
   monolysocardiolipin (2-16:1, 3-18:0, 4-16:1) + phosphatidylcholine (1-16:0, 2-18:1) <-> cardiolipin (1-18:1, 2-16:1, 3-18:0, 4-16:1) + 1-acylglycerophosphocholine (16:0)  (cytoplasm)
   Genes: TAZ1

52. MLCL (2-16:1, 3-18:0, 4-16:1):PC (1-16:1, 2-18:1) acyltransferase, mitochondrial membrane
   monolysocardiolipin (2-16:1, 3-18:0, 4-16:1) + phosphatidylcholine (1-16:1, 2-18:1) <-> cardiolipin (1-18:1, 2-16:1, 3-18:0, 4-16:1) + 1-acylglycerophosphocholine (16:1)  (cytoplasm)
   Genes: TAZ1

53. MLCL (2-16:1, 3-18:0, 4-16:1):PC (1-18:1, 2-18:1) acyltransferase, mitochondrial membrane
   monolysocardiolipin (2-16:1, 3-18:0, 4-16:1) + phosphatidylcholine (1-18:1, 2-18:1) <-> cardiolipin (1-18:1, 2-16:1, 3-18:0, 4-16:1) + 1-acylglycerophosphocholine (18:1)  (cytoplasm)
   Genes: TAZ1

54. MLCL (2-16:1, 3-18:1, 4-16:1):PC (1-18:1, 2-16:1) acyltransferase, mitochondrial membrane
   monolysocardiolipin (2-16:1, 3-18:1, 4-16:1) + phosphatidylcholine (1-18:1, 2-16:1) <-> cardiolipin (1-16:1, 2-16:1, 3-18:1, 4-16:1) + 1-acylglycerophosphocholine (18:1)  (cytoplasm)
   Genes: TAZ1

55. MLCL (2-16:1, 3-18:1, 4-16:1):PC (1-16:0, 2-16:1) acyltransferase, mitochondrial membrane
   monolysocardiolipin (2-16:1, 3-18:1, 4-16:1) + phosphatidylcholine (1-16:0, 2-16:1) <-> cardiolipin (1-16:1, 2-16:1, 3-18:1, 4-16:1) + 1-acylglycerophosphocholine (16:0)  (cytoplasm)
   Genes: TAZ1

56. MLCL (2-16:1, 3-18:1, 4-16:1):PC (1-16:1, 2-16:1) acyltransferase, mitochondrial membrane
   monolysocardiolipin (2-16:1, 3-18:1, 4-16:1) + phosphatidylcholine (1-16:1, 2-16:1) <-> cardiolipin (1-16:1, 2-16:1, 3-18:1, 4-16:1) + 1-acylglycerophosphocholine (16:1)  (cytoplasm)
   Genes: TAZ1

57. MLCL (2-16:1, 3-18:1, 4-16:1):PC (1-18:0, 2-16:1) acyltransferase, mitochondrial membrane
   monolysocardiolipin (2-16:1, 3-18:1, 4-16:1) + phosphatidylcholine (1-18:0, 2-16:1) <-> cardiolipin (1-16:1, 2-16:1, 3-18:1, 4-16:1) + 1-acylglycerophosphocholine (18:0)  (cytoplasm)
   Genes: TAZ1

58. MLCL (1-16:1, 2-16:1, 4-16:1):PC (1-16:0, 2-18:1) acyltransferase, mitochondrial membrane
   monolysocardiolipin (1-16:1, 2-16:1, 4-16:1) + phosphatidylcholine (1-16:0, 2-18:1) <-> cardiolipin (1-16:1, 2-16:1, 3-18:1, 4-16:1) + 1-acylglycerophosphocholine (16:0)  (cytoplasm)
   Genes: TAZ1

59. MLCL (1-16:1, 2-16:1, 4-16:1):PC (1-16:1, 2-18:1) acyltransferase, mitochondrial membrane
   monolysocardiolipin (1-16:1, 2-16:1, 4-16:1) + phosphatidylcholine (1-16:1, 2-18:1) <-> cardiolipin (1-16:1, 2-16:1, 3-18:1, 4-16:1) + 1-acylglycerophosphocholine (16:1)  (cytoplasm)
   Genes: TAZ1

60. MLCL (1-16:1, 2-16:1, 4-16:1):PC (1-18:0, 2-18:1) acyltransferase, mitochondrial membrane
   monolysocardiolipin (1-16:1, 2-16:1, 4-16:1) + phosphatidylcholine (1-18:0, 2-18:1) <-> cardiolipin (1-16:1, 2-16:1, 3-18:1, 4-16:1) + 1-acylglycerophosphocholine (18:0)  (cytoplasm)
   Genes: TAZ1

61. MLCL (1-16:1, 2-16:1, 4-16:1):PC (1-18:1, 2-18:1) acyltransferase, mitochondrial membrane
   monolysocardiolipin (1-16:1, 2-16:1, 4-16:1) + phosphatidylcholine (1-18:1, 2-18:1) <-> cardiolipin (1-16:1, 2-16:1, 3-18:1, 4-16:1) + 1-acylglycerophosphocholine (18:1)  (cytoplasm)
   Genes: TAZ1

62. MLCL (2-16:1, 3-18:1, 4-16:1):PC (1-18:1, 2-18:1) acyltransferase, mitochondrial membrane
   monolysocardiolipin (2-16:1, 3-18:1, 4-16:1) + phosphatidylcholine (1-18:1, 2-18:1) <-> cardiolipin (1-18:1, 2-16:1, 3-18:1, 4-16:1) + 1-acylglycerophosphocholine (18:1)  (cytoplasm)
   Genes: TAZ1

63. MLCL (2-16:1, 3-18:1, 4-16:1):PC (1-16:0, 2-18:1) acyltransferase, mitochondrial membrane
   monolysocardiolipin (2-16:1, 3-18:1, 4-16:1) + phosphatidylcholine (1-16:0, 2-18:1) <-> cardiolipin (1-18:1, 2-16:1, 3-18:1, 4-16:1) + 1-acylglycerophosphocholine (16:0)  (cytoplasm)
   Genes: TAZ1

64. MLCL (2-16:1, 3-18:1, 4-16:1):PC (1-16:1, 2-18:1) acyltransferase, mitochondrial membrane
   monolysocardiolipin (2-16:1, 3-18:1, 4-16:1) + phosphatidylcholine (1-16:1, 2-18:1) <-> cardiolipin (1-18:1, 2-16:1, 3-18:1, 4-16:1) + 1-acylglycerophosphocholine (16:1)  (cytoplasm)
   Genes: TAZ1

65. MLCL (2-16:1, 3-18:1, 4-16:1):PC (1-18:0, 2-18:1) acyltransferase, mitochondrial membrane
   monolysocardiolipin (2-16:1, 3-18:1, 4-16:1) + phosphatidylcholine (1-18:0, 2-18:1) <-> cardiolipin (1-18:1, 2-16:1, 3-18:1, 4-16:1) + 1-acylglycerophosphocholine (18:0)  (cytoplasm)
   Genes: TAZ1

66. MLCL (1-18:1, 2-16:1, 4-16:1):PC (1-16:0, 2-18:1) acyltransferase, mitochondrial membrane
   monolysocardiolipin (1-18:1, 2-16:1, 4-16:1) + phosphatidylcholine (1-16:0, 2-18:1) <-> cardiolipin (1-18:1, 2-16:1, 3-18:1, 4-16:1) + 1-acylglycerophosphocholine (16:0)  (cytoplasm)
   Genes: TAZ1

67. MLCL (1-18:1, 2-16:1, 4-16:1):PC (1-16:1, 2-18:1) acyltransferase, mitochondrial membrane
   monolysocardiolipin (1-18:1, 2-16:1, 4-16:1) + phosphatidylcholine (1-16:1, 2-18:1) <-> cardiolipin (1-18:1, 2-16:1, 3-18:1, 4-16:1) + 1-acylglycerophosphocholine (16:1)  (cytoplasm)
   Genes: TAZ1

68. MLCL (1-18:1, 2-16:1, 4-16:1):PC (1-18:0, 2-18:1) acyltransferase, mitochondrial membrane
   monolysocardiolipin (1-18:1, 2-16:1, 4-16:1) + phosphatidylcholine (1-18:0, 2-18:1) <-> cardiolipin (1-18:1, 2-16:1, 3-18:1, 4-16:1) + 1-acylglycerophosphocholine (18:0)  (cytoplasm)
   Genes: TAZ1

69. MLCL (1-18:1, 2-16:1, 4-16:1):PC (1-18:1, 2-18:1) acyltransferase, mitochondrial membrane
   monolysocardiolipin (1-18:1, 2-16:1, 4-16:1) + phosphatidylcholine (1-18:1, 2-18:1) <-> cardiolipin (1-18:1, 2-16:1, 3-18:1, 4-16:1) + 1-acylglycerophosphocholine (18:1)  (cytoplasm)
   Genes: TAZ1

70. MLCL (2-16:1, 3-16:0, 4-18:1):PC (1-18:1, 2-16:1) acyltransferase, mitochondrial membrane
   monolysocardiolipin (2-16:1, 3-16:0, 4-18:1) + phosphatidylcholine (1-18:1, 2-16:1) <-> cardiolipin (1-16:1, 2-16:1, 3-16:0, 4-18:1) + 1-acylglycerophosphocholine (18:1)  (cytoplasm)
   Genes: TAZ1

71. MLCL (2-16:1, 3-16:0, 4-18:1):PC (1-16:0, 2-16:1) acyltransferase, mitochondrial membrane
   monolysocardiolipin (2-16:1, 3-16:0, 4-18:1) + phosphatidylcholine (1-16:0, 2-16:1) <-> cardiolipin (1-16:1, 2-16:1, 3-16:0, 4-18:1) + 1-acylglycerophosphocholine (16:0)  (cytoplasm)
   Genes: TAZ1

72. MLCL (2-16:1, 3-16:0, 4-18:1):PC (1-16:1, 2-16:1) acyltransferase, mitochondrial membrane
   monolysocardiolipin (2-16:1, 3-16:0, 4-18:1) + phosphatidylcholine (1-16:1, 2-16:1) <-> cardiolipin (1-16:1, 2-16:1, 3-16:0, 4-18:1) + 1-acylglycerophosphocholine (16:1)  (cytoplasm)
   Genes: TAZ1

73. MLCL (2-16:1, 3-16:0, 4-18:1):PC (1-18:0, 2-16:1) acyltransferase, mitochondrial membrane
   monolysocardiolipin (2-16:1, 3-16:0, 4-18:1) + phosphatidylcholine (1-18:0, 2-16:1) <-> cardiolipin (1-16:1, 2-16:1, 3-16:0, 4-18:1) + 1-acylglycerophosphocholine (18:0)  (cytoplasm)
   Genes: TAZ1

74. MLCL (2-16:1, 3-16:0, 4-18:1):PC (1-18:0, 2-18:1) acyltransferase, mitochondrial membrane
   monolysocardiolipin (2-16:1, 3-16:0, 4-18:1) + phosphatidylcholine (1-18:0, 2-18:1) <-> cardiolipin (1-18:1, 2-16:1, 3-16:0, 4-18:1) + 1-acylglycerophosphocholine (18:0)  (cytoplasm)
   Genes: TAZ1

75. CL (1-18:1, 2-16:1, 3-16:0, 4-18:1) phospholipase (3-position), mitochondrial membrane
   H2O + cardiolipin (1-18:1, 2-16:1, 3-16:0, 4-18:1) -> H+ + palmitate + monolysocardiolipin (1-18:1, 2-16:1, 4-18:1)  (cytoplasm)
   Genes: CLD1

76. MLCL (1-18:1, 2-16:1, 4-18:1):PC (1-16:0, 2-16:1) acyltransferase, mitochondrial membrane
   monolysocardiolipin (1-18:1, 2-16:1, 4-18:1) + phosphatidylcholine (1-16:0, 2-16:1) <-> cardiolipin (1-18:1, 2-16:1, 3-16:1, 4-18:1) + 1-acylglycerophosphocholine (16:0)  (cytoplasm)
   Genes: TAZ1

77. MLCL (2-16:1, 3-16:1, 4-18:1):PC (1-16:0, 2-18:1) acyltransferase, mitochondrial membrane
   monolysocardiolipin (2-16:1, 3-16:1, 4-18:1) + phosphatidylcholine (1-16:0, 2-18:1) <-> cardiolipin (1-18:1, 2-16:1, 3-16:1, 4-18:1) + 1-acylglycerophosphocholine (16:0)  (cytoplasm)
   Genes: TAZ1

78. MLCL (2-16:1, 3-16:1, 4-18:1):PC (1-16:1, 2-18:1) acyltransferase, mitochondrial membrane
   monolysocardiolipin (2-16:1, 3-16:1, 4-18:1) + phosphatidylcholine (1-16:1, 2-18:1) <-> cardiolipin (1-18:1, 2-16:1, 3-16:1, 4-18:1) + 1-acylglycerophosphocholine (16:1)  (cytoplasm)
   Genes: TAZ1

79. MLCL (2-16:1, 3-16:1, 4-18:1):PC (1-18:0, 2-18:1) acyltransferase, mitochondrial membrane
   monolysocardiolipin (2-16:1, 3-16:1, 4-18:1) + phosphatidylcholine (1-18:0, 2-18:1) <-> cardiolipin (1-18:1, 2-16:1, 3-16:1, 4-18:1) + 1-acylglycerophosphocholine (18:0)  (cytoplasm)
   Genes: TAZ1

80. MLCL (2-16:1, 3-16:1, 4-18:1):PC (1-18:1, 2-18:1) acyltransferase, mitochondrial membrane
   monolysocardiolipin (2-16:1, 3-16:1, 4-18:1) + phosphatidylcholine (1-18:1, 2-18:1) <-> cardiolipin (1-18:1, 2-16:1, 3-16:1, 4-18:1) + 1-acylglycerophosphocholine (18:1)  (cytoplasm)
   Genes: TAZ1

81. MLCL (1-18:1, 2-16:1, 4-18:1):PC (1-16:1, 2-16:1) acyltransferase, mitochondrial membrane
   monolysocardiolipin (1-18:1, 2-16:1, 4-18:1) + phosphatidylcholine (1-16:1, 2-16:1) <-> cardiolipin (1-18:1, 2-16:1, 3-16:1, 4-18:1) + 1-acylglycerophosphocholine (16:1)  (cytoplasm)
   Genes: TAZ1

82. MLCL (1-18:1, 2-16:1, 4-18:1):PC (1-18:0, 2-16:1) acyltransferase, mitochondrial membrane
   monolysocardiolipin (1-18:1, 2-16:1, 4-18:1) + phosphatidylcholine (1-18:0, 2-16:1) <-> cardiolipin (1-18:1, 2-16:1, 3-16:1, 4-18:1) + 1-acylglycerophosphocholine (18:0)  (cytoplasm)
   Genes: TAZ1

83. MLCL (1-18:1, 2-16:1, 4-18:1):PC (1-18:1, 2-16:1) acyltransferase, mitochondrial membrane
   monolysocardiolipin (1-18:1, 2-16:1, 4-18:1) + phosphatidylcholine (1-18:1, 2-16:1) <-> cardiolipin (1-18:1, 2-16:1, 3-16:1, 4-18:1) + 1-acylglycerophosphocholine (18:1)  (cytoplasm)
   Genes: TAZ1

84. MLCL (2-16:1, 3-16:0, 4-18:1):PC (1-18:1, 2-18:1) acyltransferase, mitochondrial membrane
   monolysocardiolipin (2-16:1, 3-16:0, 4-18:1) + phosphatidylcholine (1-18:1, 2-18:1) <-> cardiolipin (1-18:1, 2-16:1, 3-16:0, 4-18:1) + 1-acylglycerophosphocholine (18:1)  (cytoplasm)
   Genes: TAZ1

85. MLCL (2-16:1, 3-16:0, 4-18:1):PC (1-16:0, 2-18:1) acyltransferase, mitochondrial membrane
   monolysocardiolipin (2-16:1, 3-16:0, 4-18:1) + phosphatidylcholine (1-16:0, 2-18:1) <-> cardiolipin (1-18:1, 2-16:1, 3-16:0, 4-18:1) + 1-acylglycerophosphocholine (16:0)  (cytoplasm)
   Genes: TAZ1

86. MLCL (2-16:1, 3-16:0, 4-18:1):PC (1-16:1, 2-18:1) acyltransferase, mitochondrial membrane
   monolysocardiolipin (2-16:1, 3-16:0, 4-18:1) + phosphatidylcholine (1-16:1, 2-18:1) <-> cardiolipin (1-18:1, 2-16:1, 3-16:0, 4-18:1) + 1-acylglycerophosphocholine (16:1)  (cytoplasm)
   Genes: TAZ1

87. MLCL (2-16:1, 3-16:1, 4-18:1):PC (1-16:1, 2-16:1) acyltransferase, mitochondrial membrane
   monolysocardiolipin (2-16:1, 3-16:1, 4-18:1) + phosphatidylcholine (1-16:1, 2-16:1) <-> cardiolipin (1-16:1, 2-16:1, 3-16:1, 4-18:1) + 1-acylglycerophosphocholine (16:1)  (cytoplasm)
   Genes: TAZ1

88. MLCL (2-16:1, 3-16:1, 4-18:1):PC (1-16:0, 2-16:1) acyltransferase, mitochondrial membrane
   monolysocardiolipin (2-16:1, 3-16:1, 4-18:1) + phosphatidylcholine (1-16:0, 2-16:1) <-> cardiolipin (1-16:1, 2-16:1, 3-16:1, 4-18:1) + 1-acylglycerophosphocholine (16:0)  (cytoplasm)
   Genes: TAZ1

89. MLCL (2-16:1, 3-16:1, 4-18:1):PC (1-18:0, 2-16:1) acyltransferase, mitochondrial membrane
   monolysocardiolipin (2-16:1, 3-16:1, 4-18:1) + phosphatidylcholine (1-18:0, 2-16:1) <-> cardiolipin (1-16:1, 2-16:1, 3-16:1, 4-18:1) + 1-acylglycerophosphocholine (18:0)  (cytoplasm)
   Genes: TAZ1

90. MLCL (2-16:1, 3-16:1, 4-18:1):PC (1-18:1, 2-16:1) acyltransferase, mitochondrial membrane
   monolysocardiolipin (2-16:1, 3-16:1, 4-18:1) + phosphatidylcholine (1-18:1, 2-16:1) <-> cardiolipin (1-16:1, 2-16:1, 3-16:1, 4-18:1) + 1-acylglycerophosphocholine (18:1)  (cytoplasm)
   Genes: TAZ1

91. MLCL (1-16:1, 2-16:1, 4-18:1):PC (1-16:0, 2-16:1) acyltransferase, mitochondrial membrane
   monolysocardiolipin (1-16:1, 2-16:1, 4-18:1) + phosphatidylcholine (1-16:0, 2-16:1) <-> cardiolipin (1-16:1, 2-16:1, 3-16:1, 4-18:1) + 1-acylglycerophosphocholine (16:0)  (cytoplasm)
   Genes: TAZ1

92. MLCL (1-16:1, 2-16:1, 4-18:1):PC (1-16:1, 2-16:1) acyltransferase, mitochondrial membrane
   monolysocardiolipin (1-16:1, 2-16:1, 4-18:1) + phosphatidylcholine (1-16:1, 2-16:1) <-> cardiolipin (1-16:1, 2-16:1, 3-16:1, 4-18:1) + 1-acylglycerophosphocholine (16:1)  (cytoplasm)
   Genes: TAZ1

93. MLCL (1-16:1, 2-16:1, 4-18:1):PC (1-18:0, 2-16:1) acyltransferase, mitochondrial membrane
   monolysocardiolipin (1-16:1, 2-16:1, 4-18:1) + phosphatidylcholine (1-18:0, 2-16:1) <-> cardiolipin (1-16:1, 2-16:1, 3-16:1, 4-18:1) + 1-acylglycerophosphocholine (18:0)  (cytoplasm)
   Genes: TAZ1

94. MLCL (1-16:1, 2-16:1, 4-18:1):PC (1-18:1, 2-16:1) acyltransferase, mitochondrial membrane
   monolysocardiolipin (1-16:1, 2-16:1, 4-18:1) + phosphatidylcholine (1-18:1, 2-16:1) <-> cardiolipin (1-16:1, 2-16:1, 3-16:1, 4-18:1) + 1-acylglycerophosphocholine (18:1)  (cytoplasm)
   Genes: TAZ1

95. MLCL (2-18:1, 3-16:0, 4-16:1):PC (1-18:1, 2-16:1) acyltransferase, mitochondrial membrane
   monolysocardiolipin (2-18:1, 3-16:0, 4-16:1) + phosphatidylcholine (1-18:1, 2-16:1) <-> cardiolipin (1-16:1, 2-18:1, 3-16:0, 4-16:1) + 1-acylglycerophosphocholine (18:1)  (cytoplasm)
   Genes: TAZ1

96. MLCL (2-18:1, 3-16:0, 4-16:1):PC (1-16:0, 2-16:1) acyltransferase, mitochondrial membrane
   monolysocardiolipin (2-18:1, 3-16:0, 4-16:1) + phosphatidylcholine (1-16:0, 2-16:1) <-> cardiolipin (1-16:1, 2-18:1, 3-16:0, 4-16:1) + 1-acylglycerophosphocholine (16:0)  (cytoplasm)
   Genes: TAZ1

97. MLCL (2-18:1, 3-16:0, 4-16:1):PC (1-16:1, 2-16:1) acyltransferase, mitochondrial membrane
   monolysocardiolipin (2-18:1, 3-16:0, 4-16:1) + phosphatidylcholine (1-16:1, 2-16:1) <-> cardiolipin (1-16:1, 2-18:1, 3-16:0, 4-16:1) + 1-acylglycerophosphocholine (16:1)  (cytoplasm)
   Genes: TAZ1

98. MLCL (2-18:1, 3-16:0, 4-16:1):PC (1-18:0, 2-16:1) acyltransferase, mitochondrial membrane
   monolysocardiolipin (2-18:1, 3-16:0, 4-16:1) + phosphatidylcholine (1-18:0, 2-16:1) <-> cardiolipin (1-16:1, 2-18:1, 3-16:0, 4-16:1) + 1-acylglycerophosphocholine (18:0)  (cytoplasm)
   Genes: TAZ1

99. MLCL (2-18:1, 3-16:0, 4-16:1):PC (1-18:0, 2-18:1) acyltransferase, mitochondrial membrane
   monolysocardiolipin (2-18:1, 3-16:0, 4-16:1) + phosphatidylcholine (1-18:0, 2-18:1) <-> 1-acylglycerophosphocholine (18:0) + cardiolipin (1-18:1, 2-18:1, 3-16:0, 4-16:1)  (cytoplasm)
   Genes: TAZ1

100. MLCL (2-18:1, 3-16:1, 4-16:1):PC (1-18:0, 2-16:1) acyltransferase, mitochondrial membrane
   monolysocardiolipin (2-18:1, 3-16:1, 4-16:1) + phosphatidylcholine (1-18:0, 2-16:1) <-> cardiolipin (1-16:1, 2-18:1, 3-16:1, 4-16:1) + 1-acylglycerophosphocholine (18:0)  (cytoplasm)
   Genes: TAZ1

101. MLCL (2-18:1, 3-16:1, 4-16:1):PC (1-16:0, 2-16:1) acyltransferase, mitochondrial membrane
   monolysocardiolipin (2-18:1, 3-16:1, 4-16:1) + phosphatidylcholine (1-16:0, 2-16:1) <-> cardiolipin (1-16:1, 2-18:1, 3-16:1, 4-16:1) + 1-acylglycerophosphocholine (16:0)  (cytoplasm)
   Genes: TAZ1

102. MLCL (2-18:1, 3-16:1, 4-16:1):PC (1-16:1, 2-16:1) acyltransferase, mitochondrial membrane
   monolysocardiolipin (2-18:1, 3-16:1, 4-16:1) + phosphatidylcholine (1-16:1, 2-16:1) <-> cardiolipin (1-16:1, 2-18:1, 3-16:1, 4-16:1) + 1-acylglycerophosphocholine (16:1)  (cytoplasm)
   Genes: TAZ1

103. MLCL (2-18:1, 3-16:1, 4-16:1):PC (1-18:1, 2-16:1) acyltransferase, mitochondrial membrane
   monolysocardiolipin (2-18:1, 3-16:1, 4-16:1) + phosphatidylcholine (1-18:1, 2-16:1) <-> cardiolipin (1-16:1, 2-18:1, 3-16:1, 4-16:1) + 1-acylglycerophosphocholine (18:1)  (cytoplasm)
   Genes: TAZ1

104. MLCL (1-16:1, 2-18:1, 4-16:1):PC (1-16:0, 2-16:1) acyltransferase, mitochondrial membrane
   monolysocardiolipin (1-16:1, 2-18:1, 4-16:1) + phosphatidylcholine (1-16:0, 2-16:1) <-> cardiolipin (1-16:1, 2-18:1, 3-16:1, 4-16:1) + 1-acylglycerophosphocholine (16:0)  (cytoplasm)
   Genes: TAZ1

105. MLCL (1-16:1, 2-18:1, 4-16:1):PC (1-16:1, 2-16:1) acyltransferase, mitochondrial membrane
   monolysocardiolipin (1-16:1, 2-18:1, 4-16:1) + phosphatidylcholine (1-16:1, 2-16:1) <-> cardiolipin (1-16:1, 2-18:1, 3-16:1, 4-16:1) + 1-acylglycerophosphocholine (16:1)  (cytoplasm)
   Genes: TAZ1

106. MLCL (1-16:1, 2-18:1, 4-16:1):PC (1-18:0, 2-16:1) acyltransferase, mitochondrial membrane
   monolysocardiolipin (1-16:1, 2-18:1, 4-16:1) + phosphatidylcholine (1-18:0, 2-16:1) <-> cardiolipin (1-16:1, 2-18:1, 3-16:1, 4-16:1) + 1-acylglycerophosphocholine (18:0)  (cytoplasm)
   Genes: TAZ1

107. MLCL (1-16:1, 2-18:1, 4-16:1):PC (1-18:1, 2-16:1) acyltransferase, mitochondrial membrane
   monolysocardiolipin (1-16:1, 2-18:1, 4-16:1) + phosphatidylcholine (1-18:1, 2-16:1) <-> cardiolipin (1-16:1, 2-18:1, 3-16:1, 4-16:1) + 1-acylglycerophosphocholine (18:1)  (cytoplasm)
   Genes: TAZ1

108. MLCL (2-18:1, 3-16:0, 4-16:1):PC (1-18:1, 2-18:1) acyltransferase, mitochondrial membrane
   monolysocardiolipin (2-18:1, 3-16:0, 4-16:1) + phosphatidylcholine (1-18:1, 2-18:1) <-> 1-acylglycerophosphocholine (18:1) + cardiolipin (1-18:1, 2-18:1, 3-16:0, 4-16:1)  (cytoplasm)
   Genes: TAZ1

109. MLCL (2-18:1, 3-16:1, 4-16:1):PC (1-18:1, 2-18:1) acyltransferase, mitochondrial membrane
   monolysocardiolipin (2-18:1, 3-16:1, 4-16:1) + phosphatidylcholine (1-18:1, 2-18:1) <-> 1-acylglycerophosphocholine (18:1) + cardiolipin (1-18:1, 2-18:1, 3-16:1, 4-16:1)  (cytoplasm)
   Genes: TAZ1

110. MLCL (2-18:1, 3-18:0, 4-16:1):PC (1-18:1, 2-16:1) acyltransferase, mitochondrial membrane
   monolysocardiolipin (2-18:1, 3-18:0, 4-16:1) + phosphatidylcholine (1-18:1, 2-16:1) <-> cardiolipin (1-16:1, 2-18:1, 3-18:0, 4-16:1) + 1-acylglycerophosphocholine (18:1)  (cytoplasm)
   Genes: TAZ1

111. MLCL (2-18:1, 3-18:0, 4-16:1):PC (1-16:0, 2-16:1) acyltransferase, mitochondrial membrane
   monolysocardiolipin (2-18:1, 3-18:0, 4-16:1) + phosphatidylcholine (1-16:0, 2-16:1) <-> cardiolipin (1-16:1, 2-18:1, 3-18:0, 4-16:1) + 1-acylglycerophosphocholine (16:0)  (cytoplasm)
   Genes: TAZ1

112. MLCL (2-18:1, 3-18:0, 4-16:1):PC (1-16:1, 2-16:1) acyltransferase, mitochondrial membrane
   monolysocardiolipin (2-18:1, 3-18:0, 4-16:1) + phosphatidylcholine (1-16:1, 2-16:1) <-> cardiolipin (1-16:1, 2-18:1, 3-18:0, 4-16:1) + 1-acylglycerophosphocholine (16:1)  (cytoplasm)
   Genes: TAZ1

113. MLCL (2-18:1, 3-18:0, 4-16:1):PC (1-18:0, 2-16:1) acyltransferase, mitochondrial membrane
   monolysocardiolipin (2-18:1, 3-18:0, 4-16:1) + phosphatidylcholine (1-18:0, 2-16:1) <-> cardiolipin (1-16:1, 2-18:1, 3-18:0, 4-16:1) + 1-acylglycerophosphocholine (18:0)  (cytoplasm)
   Genes: TAZ1

114. MLCL (2-18:1, 3-16:1, 4-16:1):PC (1-18:0, 2-18:1) acyltransferase, mitochondrial membrane
   monolysocardiolipin (2-18:1, 3-16:1, 4-16:1) + phosphatidylcholine (1-18:0, 2-18:1) <-> 1-acylglycerophosphocholine (18:0) + cardiolipin (1-18:1, 2-18:1, 3-16:1, 4-16:1)  (cytoplasm)
   Genes: TAZ1

115. MLCL (2-18:1, 3-18:0, 4-16:1):PC (1-18:0, 2-18:1) acyltransferase, mitochondrial membrane
   monolysocardiolipin (2-18:1, 3-18:0, 4-16:1) + phosphatidylcholine (1-18:0, 2-18:1) <-> 1-acylglycerophosphocholine (18:0) + cardiolipin (1-18:1, 2-18:1, 3-18:0, 4-16:1)  (cytoplasm)
   Genes: TAZ1

116. MLCL (2-18:1, 3-18:1, 4-16:1):PC (1-18:0, 2-16:1) acyltransferase, mitochondrial membrane
   monolysocardiolipin (2-18:1, 3-18:1, 4-16:1) + phosphatidylcholine (1-18:0, 2-16:1) <-> cardiolipin (1-16:1, 2-18:1, 3-18:1, 4-16:1) + 1-acylglycerophosphocholine (18:0)  (cytoplasm)
   Genes: TAZ1

117. MLCL (2-18:1, 3-18:1, 4-16:1):PC (1-16:0, 2-16:1) acyltransferase, mitochondrial membrane
   monolysocardiolipin (2-18:1, 3-18:1, 4-16:1) + phosphatidylcholine (1-16:0, 2-16:1) <-> cardiolipin (1-16:1, 2-18:1, 3-18:1, 4-16:1) + 1-acylglycerophosphocholine (16:0)  (cytoplasm)
   Genes: TAZ1

118. MLCL (2-18:1, 3-18:1, 4-16:1):PC (1-16:1, 2-16:1) acyltransferase, mitochondrial membrane
   monolysocardiolipin (2-18:1, 3-18:1, 4-16:1) + phosphatidylcholine (1-16:1, 2-16:1) <-> cardiolipin (1-16:1, 2-18:1, 3-18:1, 4-16:1) + 1-acylglycerophosphocholine (16:1)  (cytoplasm)
   Genes: TAZ1

Subsystem: Glycerophospholipid metabolism